Cardiolipin Biosynthesis CL(8:0/14:0/18:0/23:0) (SMP0230233)

Organism: Homo sapiens
Category: Metabolite Pathway / Metabolic

Description:
Cardiolipin (CL) is an important component of the inner mitochondrial membrane where it constitutes about 20% of the total lipid composition. It is essential for the optimal function of numerous enzymes that are involved in mitochondrial energy metabolism (Wikipedia). Cardiolipin biosynthesis occurs mainly in the mitochondria, but there also exists an alternative synthesis route for CDP-diacylglycerol that takes place in the endoplasmic reticulum. This second route may supplement this pathway. All membrane-localized enzymes are coloured dark green in the image. First, dihydroxyacetone phosphate (or glycerone phosphate) from glycolysis is used by the cytosolic enzyme glycerol-3-phosphate dehydrogenase [NAD(+)] to synthesize sn-glycerol 3-phosphate. Second, the mitochondrial outer membrane enzyme glycerol-3-phosphate acyltransferase esterifies an acyl-group to the sn-1 position of sn-glycerol 3-phosphate to form 1-acyl-sn-glycerol 3-phosphate (lysophosphatidic acid or LPA). Third, the enzyme 1-acyl-sn-glycerol-3-phosphate acyltransferase converts LPA into phosphatidic acid (PA or 1,2-diacyl-sn-glycerol 3-phosphate) by esterifying an acyl-group to the sn-2 position of the glycerol backbone. PA is then transferred to the inner mitochondrial membrane to continue cardiolipin synthesis. Fourth, magnesium-dependent phosphatidate cytidylyltransferase catalyzes the conversion of PA into CDP-diacylglycerol. Fifth, CDP-diacylglycerol--glycerol-3-phosphate 3-phosphatidyltransferase synthesizes phosphatidylglycerophosphate (PGP). Sixth, phosphatidylglycerophosphatase and protein-tyrosine phosphatase dephosphorylates PGP to form phosphatidylglycerol (PG). Last, cardiolipin synthase catalyzes the synthesis of cardiolipin by transferring a phosphatidyl group from a second CDP-diacylglycerol to PG. It requires a divalent metal cation cofactor.

Reactions among these elements:
1. Dihydroxyacetone phosphate + NADH => Glycerol 3-phosphate + NAD; catalysed by Glycerol-3-phosphate dehydrogenase [NAD(+)], cytoplasmic (GPD1)
2. Octanoyl-CoA + Glycerol 3-phosphate => Coenzyme A + LysoPA(8:0/0:0); catalysed by Glycerol-3-phosphate acyltransferase (GPAM)
3. LysoPA(8:0/0:0) + Tetradecanoyl-CoA  => Coenzyme A + PA(8:0/14:0); catalysed by 1-Acyl-sn-glycerol-3-phosphate acyltransferase epsilon

Proteins:
Glycerol-3-phosphate dehydrogenase [NAD(+)], cytoplasmic (GPD1, P21695); 1-Acyl-sn-glycerol-3-phosphate acyltransferase epsilon (AGPAT5, Q9NUQ2); Phosphatidate cytidylyltransferase 2 (CDS2, O95674); CDP-diacylglycerol--glycerol-3-phosphate 3-phosphatidyltransferase, mitochondrial (PGS1, Q32NB8); Phosphatidylglycerophosphatase and protein-tyrosine phosphatase 1 (PTPMT1, Q8WUK0); Cardiolipin synthase (CRLS1, Q9UJA2); Glycerol-3-phosphate acyltransferase

Genes in the diagram:
GPAM

Metabolites:
Coenzyme A; Cytidine monophosphate; Cytidine triphosphate; Dihydroxyacetone phosphate; Glycerol 3-phosphate; Hydrogen Ion; LysoPA(8:0/0:0); NAD; NADH; Octanoyl-CoA; PA(8:0/14:0); PG(16:0/16:0); Phosphate; Pyrophosphate; Tetradecanoyl-CoA ; Water

References:
PMID 16678169, PMID 21173190, PMID 22409430, PMID 16460752, PMID 24549054, PMID 7772607, PMID 14702039, PMID 17974005